One subsystem of AGORA2 Vibrio parahaemolyticus FORC 008, a genome-scale metabolic model of Vibrio parahaemolyticus FORC 008, version 2.01: 24 reactions and 30 genes.

reaction | equation | compartment | EC | gene rule | PMID
aspartate kinase, irreversible | L-aspartate + ATP → 4-Phospho-L-aspartate + ADP | cytosol | - | Vibrio_parahaemolyticus_FORC_008__.RAST.CDS.2560 or Vibrio_parahaemolyticus_FORC_008__.RAST.CDS.479 or Vibrio_parahaemolyticus_FORC_008__.RAST.CDS.309 or Vibrio_parahaemolyticus_FORC_008__.RAST.CDS.263 | -
aspartate-semialdehyde dehydrogenase | L-Aspartate 4-semialdehyde + Nicotinamide adenine dinucleotide phosphate + hydrogenphosphate ⇌ 4-Phospho-L-aspartate + proton + Nicotinamide adenine dinucleotide phosphate - reduced | cytosol | 1.2.1.11 | Vibrio_parahaemolyticus_FORC_008__.RAST.CDS.892 or Vibrio_parahaemolyticus_FORC_008__.RAST.CDS.838 | -
choline dehydrogenase | Choline + Nicotinamide adenine dinucleotide → betaine aldehyde + proton + Nicotinamide adenine dinucleotide - reduced | cytosol | 1.1.1.-, 1.1.1.1 | Vibrio_parahaemolyticus_FORC_008__.RAST.CDS.4114 | -
betaine-aldehyde dehydrogenase | betaine aldehyde + Water + Nicotinamide adenine dinucleotide → glycine betaine + 2 proton + Nicotinamide adenine dinucleotide - reduced | cytosol | 1.2.1.8 | Vibrio_parahaemolyticus_FORC_008__.RAST.CDS.4115 | -
betaine-aldehyde dehydrogenase | betaine aldehyde + Water + Nicotinamide adenine dinucleotide phosphate → glycine betaine + 2 proton + Nicotinamide adenine dinucleotide phosphate - reduced | cytosol | 1.2.1.8 | Vibrio_parahaemolyticus_FORC_008__.RAST.CDS.4115 | -
homoserine dehydrogenase (NADH) | L-homoserine + Nicotinamide adenine dinucleotide ⇌ L-Aspartate 4-semialdehyde + proton + Nicotinamide adenine dinucleotide - reduced | cytosol | 1.1.1.3 | Vibrio_parahaemolyticus_FORC_008__.RAST.CDS.2560 or Vibrio_parahaemolyticus_FORC_008__.RAST.CDS.263 | -
homoserine dehydrogenase (NADPH) | L-homoserine + Nicotinamide adenine dinucleotide phosphate ⇌ L-Aspartate 4-semialdehyde + proton + Nicotinamide adenine dinucleotide phosphate - reduced | cytosol | 1.1.1.3 | Vibrio_parahaemolyticus_FORC_008__.RAST.CDS.2560 or Vibrio_parahaemolyticus_FORC_008__.RAST.CDS.263 | -
homoserine kinase | ATP + L-homoserine → ADP + proton + O-phosphonato-L-homoserine(2-) | cytosol | 2.7.1.39 | Vibrio_parahaemolyticus_FORC_008__.RAST.CDS.2559 | -
Threonine Synthase | Water + O-phosphonato-L-homoserine(2-) → hydrogenphosphate + L-threonine | cytosol | 4.2.3.1 | Vibrio_parahaemolyticus_FORC_008__.RAST.CDS.2558 | -
Threonine aldolase | L-threonine → Acetaldehyde + Glycine | cytosol | - | Vibrio_parahaemolyticus_FORC_008__.RAST.CDS.4015 or Vibrio_parahaemolyticus_FORC_008__.RAST.CDS.3821 | -
glycine-cleavage complex | Glycine + proton + Lipoylprotein → S-Aminomethyldihydrolipoylprotein + Carbon dioxide | cytosol | 1.4.4.2 | Vibrio_parahaemolyticus_FORC_008__.RAST.CDS.3827 | -
glycine cleavage complex | S-Aminomethyldihydrolipoylprotein + 5,6,7,8-Tetrahydrofolate → Dihydrolipolprotein + 5,10-Methylenetetrahydrofolate + Ammonium | cytosol | 2.1.2.10 | Vibrio_parahaemolyticus_FORC_008__.RAST.CDS.3831 and Vibrio_parahaemolyticus_FORC_008__.RAST.CDS.3828 | -
glycine-cleavage complex | Dihydrolipolprotein + Nicotinamide adenine dinucleotide → proton + Lipoylprotein + Nicotinamide adenine dinucleotide - reduced | cytosol | 1.8.1.4 | (Vibrio_parahaemolyticus_FORC_008__.RAST.CDS.3827 and Vibrio_parahaemolyticus_FORC_008__.RAST.CDS.3828) or unknown genes and Vibrio_parahaemolyticus_FORC_008__.RAST.CDS.3828) | -
glycine C-acetyltransferase | Acetyl-CoA + Glycine ⇌ L-2-amino-3-oxobutanoic acid + Coenzyme A | cytosol | 2.3.1.29 | Vibrio_parahaemolyticus_FORC_008__.RAST.CDS.4452 | -
L-threonine dehydrogenase | Nicotinamide adenine dinucleotide + L-threonine → L-2-amino-3-oxobutanoic acid + proton + Nicotinamide adenine dinucleotide - reduced | cytosol | 1.1.1.103 | Vibrio_parahaemolyticus_FORC_008__.RAST.CDS.4451 | -
L-Threonine Deaminase | L-threonine → 2-Oxobutanoate + Ammonium | cytosol | 4.3.1.19 | Vibrio_parahaemolyticus_FORC_008__.RAST.CDS.3012 | -
3-Phospho-D-glycerateNAD+ 2-oxidoreductase | 3-Phospho-D-glycerate + Nicotinamide adenine dinucleotide ⇌ 3-phosphonatooxypyruvate(3-) + proton + Nicotinamide adenine dinucleotide - reduced | cytosol | 1.1.1.95 | Vibrio_parahaemolyticus_FORC_008__.RAST.CDS.436 or Vibrio_parahaemolyticus_FORC_008__.RAST.CDS.131 | -
Phosphoserine Transaminase | 3-phosphonatooxypyruvate(3-) + L-glutamate → 2-Oxoglutarate + O-Phospho-L-serine | cytosol | 2.6.1.52 | Vibrio_parahaemolyticus_FORC_008__.RAST.CDS.1824 | -
Phosphoserine Phosphatase (L-Serine) | Water + O-Phospho-L-serine → hydrogenphosphate + L-serine | cytosol | 3.1.3.3 | Vibrio_parahaemolyticus_FORC_008__.RAST.CDS.593 or Vibrio_parahaemolyticus_FORC_008__.RAST.CDS.3382 or Vibrio_parahaemolyticus_FORC_008__.RAST.CDS.3127 or Vibrio_parahaemolyticus_FORC_008__.RAST.CDS.2787 | -
glycine hydroxymethyltransferase | L-serine + 5,6,7,8-Tetrahydrofolate → Glycine + Water + 5,10-Methylenetetrahydrofolate | cytosol | - | Vibrio_parahaemolyticus_FORC_008__.RAST.CDS.3829 or Vibrio_parahaemolyticus_FORC_008__.RAST.CDS.2323 | -
serine-pyruvate aminotransferase | Pyruvate + L-serine ⇌ L-alanine + 3-hydroxypyruvate | cytosol | 2.6.1.51 | Vibrio_parahaemolyticus_FORC_008__.RAST.CDS.311 and Vibrio_parahaemolyticus_FORC_008__.RAST.CDS.311 | -
glycerate dehydrogenase | proton + 3-hydroxypyruvate + Nicotinamide adenine dinucleotide - reduced ⇌ D-glycerate + Nicotinamide adenine dinucleotide | cytosol | 1.1.1.29 | Vibrio_parahaemolyticus_FORC_008__.RAST.CDS.348 | -
Glycerate dehydrogenase (NADP) | proton + 3-hydroxypyruvate + Nicotinamide adenine dinucleotide phosphate - reduced ⇌ D-glycerate + Nicotinamide adenine dinucleotide phosphate | cytosol | 1.1.1.79, 1.1.1.81 | Vibrio_parahaemolyticus_FORC_008__.RAST.CDS.348 | -
d_Serine deaminase | D-serine → Ammonium + Pyruvate | cytosol | 4.3.1.18 | Vibrio_parahaemolyticus_FORC_008__.RAST.CDS.1823 | -

Subsystem: Glycine, serine, alanine, and threonine metabolism